Pathway: Nitrogen metabolism - Pseudomonas sp. Os17
KEGG pathway psos00910
Organism: Pseudomonas sp. Os17 (Prokaryotes > Bacteria > other Gammaproteobacteria > Pseudomonas)
Genes are placed on KEGG's reference pathway by orthology. The organism may not use every step.
Class: Metabolism > Energy metabolism

## Assimilatory nitrate reduction, nitrate => ammonia (module M00531, complete in this genome)
1) Nitrate <=> Nitrite. Nitrite + Acceptor + H2O <=> Nitrate + Reduced acceptor (R00798, EC 1.7.99.-). Catalysed by assimilatory nitrate reductase catalytic subunit: POS17_1886.
2) Nitrite => Ammonia. Ammonia + 3 NAD+ + 2 H2O <=> Nitrite + 3 NADH + 3 H+ (R00787, EC 1.7.1.4). Catalysed by nitrite reductase [NAD(P)H] small subunit: nasE (POS17_1887); nitrite reductase [NAD(P)H] large subunit: POS17_1888. Alternatively: Ammonia + 3 NADP+ + 2 H2O <=> Nitrite + 3 NADPH + 3 H+ (R00789, EC 1.7.1.4). Catalysed by nitrite reductase [NAD(P)H] small subunit: nasE; nitrite reductase [NAD(P)H] large subunit: POS17_1888.

## Further reactions
* Nitrite => Nitric oxide. Nitric oxide + H2O + Ferricytochrome c <=> Nitrite + Ferrocytochrome c + H+ (R00783, EC 1.7.2.1). Catalysed by nitrite reductase (NO-forming): POS17_5442.
* Nitrite => Nitric oxide. Nitric oxide + H2O + Oxidized azurin <=> Nitrite + Reduced azurin + H+ (R00785, EC 1.7.2.1). Catalysed by nitrite reductase (NO-forming): POS17_5442.
* Carbamoyl phosphate => Carbamate. ATP + Carbamate <=> ADP + Carbamoyl phosphate (R01395, EC 2.7.2.2). Catalysed by carbamate kinase: arcC-2 (POS17_4703).
* Ammonia => L-Glutamine. ATP + L-Glutamate + Ammonia <=> ADP + Orthophosphate + L-Glutamine (R00253, EC 6.3.1.2). Catalysed by glutamine synthetase: POS17_4559, glnA_2 (POS17_0377), POS17_2919, glnA_1 (POS17_2218), POS17_2329, POS17_2471, POS17_5870, POS17_5872.
* L-Glutamate <=> Ammonia. L-Glutamate + NAD+ + H2O <=> 2-Oxoglutarate + Ammonia + NADH + H+ (R00243, EC 1.4.1.2). Catalysed by glutamate dehydrogenase: POS17_3311.
* L-Glutamate <=> Ammonia. L-Glutamate + NADP+ + H2O <=> 2-Oxoglutarate + Ammonia + NADPH + H+ (R00248, EC 1.4.1.13, 1.4.1.4). Catalysed by glutamate dehydrogenase (NADP+): gdhA (POS17_5306); glutamate synthase (NADPH) large chain: gltB (POS17_0445); glutamate synthase (NADPH) small chain: gltD (POS17_0446).
* L-Glutamine => L-Glutamate. 2 L-Glutamate + NADP+ <=> L-Glutamine + 2-Oxoglutarate + NADPH + H+ (R00114, EC 1.4.1.13). Catalysed by glutamate synthase (NADPH) large chain: gltB; glutamate synthase (NADPH) small chain: gltD.
* CO2 => HCO3-. HCO3- + H+ <=> CO2 + H2O (R10092, EC 4.2.1.1). Catalysed by carbonic anhydrase: POS17_0062, POS17_1502, POS17_5205.
* HCO3- + Cyanate => Carbamate. Cyanate + H+ + HCO3- <=> CO2 + Carbamate (R03546, EC 4.2.1.104). Catalysed by cyanate lyase: POS17_1501.
* 2-Nitropropane => Nitrite. Ethylnitronate + Oxygen + Reduced FMN <=> Acetaldehyde + Nitrite + FMN + H2O (R00025, EC 1.13.12.16). Catalysed by nitronate monooxygenase: POS17_3392, POS17_5553.
* Nitrile => Ammonia. Nitrile + 2 H2O <=> Carboxylate + Ammonia (R00540, EC 3.5.5.1). Catalysed by nitrilase: POS17_3171.

## Other genes on the map
* narK (POS17_1890): nitrite transporter [K02575]

## Modules complete in this genome
* Assimilatory nitrate reduction, nitrate => ammonia (M00531)
